Phosphatidylcholine Biosynthesis PC(18:1(11Z)/20:5(5Z,8Z,11Z,14Z,17Z)) (SMP0086908, PW087927)

Organism: Rattus norvegicus
Category: Metabolite Pathway / Metabolic
Propagated by homology from PW015280

Summary
Phosphatidylcholines (PC) are a class of phospholipids that incorporate a phosphocholine headgroup into a diacylglycerol backbone. They are the most abundant phospholipid in eukaryotic cell membranes and has both structural and signalling roles. In eukaryotes, there exist two phosphatidylcholine biosynthesis pathways: the Kennedy pathway and the methylation pathway. The Kennedy pathway begins with the direct phosphorylation of free choline into phosphocholine followed by conversion into CDP-choline and subsequently phosphatidylcholine. It is the major synthesis route in animals. The methylation pathway involves the 3 successive methylations of phosphatidylethanolamine to form phosphatidylcholine. The first reaction of the Kennedy pathway involves the cytosol-localized enzyme choline/ethanolamine kinase catalyzing the conversion of choline into phosphocholine. Second, choline-phosphate cytidylyltransferase, localized to the endoplasmic reticulum membrane, catalyzes the conversion of phosphocholine to CDP-choline. Last, choline/ethanolaminephosphotransferase catalyzes phosphatidylcholine biosynthesis from CDP-choline. It requires either magnesium or manganese ions as cofactors. A parallel Kennedy pathway forms phosphatidylethanolamine from ethanolamine - the only difference being a different enzyme, ethanolamine-phosphate cytidylyltransferase, catalyzing the second step. Phosphatidylethanolamine is also synthesized from phosphatidylserine in the mitochondrial membrane by phosphatidylserine decarboxylase. Phosphatidylethanolamine funnels into the methylation pathway in which phosphatidylethanolamine N-methyltransferase (PEMT) then catalyzes three sequential N-methylation steps to convert phosphatidylethanolamine to phosphatidylcholine. PEMT uses S-adenosyl-L-methionine as a methyl donor.

Reactions and transport
1. PS(18:1(11Z)/20:5(5Z,8Z,11Z,14Z,17Z)) => Carbon dioxide + PE(18:1(11Z)/20:5(5Z,8Z,11Z,14Z,17Z)); enzyme: Phosphatidylserine decarboxylase proenzyme, mitochondrial (Pisd)
2. Transport: PE(18:1(11Z)/20:5(5Z,8Z,11Z,14Z,17Z)) [Endoplasmic Reticulum Membrane] => PE(18:1(11Z)/20:5(5Z,8Z,11Z,14Z,17Z)) [Mitochondrial membrane]
3. Transport: PE(18:1(11Z)/20:5(5Z,8Z,11Z,14Z,17Z)) [Mitochondrial Inner Membrane] => PE(18:1(11Z)/20:5(5Z,8Z,11Z,14Z,17Z)) [Mitochondrial membrane]
4. PE(18:1(11Z)/20:5(5Z,8Z,11Z,14Z,17Z)) + S-Adenosylmethionine => PE-NMe(18:1(11Z)/20:5(5Z,8Z,11Z,14Z,17Z)) + S-Adenosylhomocysteine; enzyme: Phosphatidylethanolamine N-methyltransferase (Pemt)
5. PE-NMe(18:1(11Z)/20:5(5Z,8Z,11Z,14Z,17Z)) + S-Adenosylmethionine => S-Adenosylhomocysteine + PE-NMe2(18:1(11Z)/20:5(5Z,8Z,11Z,14Z,17Z)); enzyme: Phosphatidylethanolamine N-methyltransferase (Pemt); EC 2.1.1.71
6. PE-NMe2(18:1(11Z)/20:5(5Z,8Z,11Z,14Z,17Z)) + S-Adenosylmethionine => S-Adenosylhomocysteine + PC(18:1(11Z)/20:5(5Z,8Z,11Z,14Z,17Z)); enzyme: Phosphatidylethanolamine N-methyltransferase (Pemt); EC 2.1.1.71
7. Transport: PC(18:1(11Z)/20:5(5Z,8Z,11Z,14Z,17Z)) [Endoplasmic Reticulum Membrane] => PC(18:1(11Z)/20:5(5Z,8Z,11Z,14Z,17Z)) [Mitochondrial membrane]
8. Ethanolamine + Adenosine triphosphate => Adenosine diphosphate + Hydrogen Ion + O-Phosphoethanolamine; enzyme: Choline/ethanolamine kinase (Chka); EC 2.7.1.82
9. Cytidine triphosphate + O-Phosphoethanolamine => CDP-Ethanolamine + Pyrophosphate; enzyme: Ethanolamine-phosphate cytidylyltransferase (Pcyt2); EC 2.7.7.14
10. CDP-Ethanolamine + DG(18:1(11Z)/20:5(5Z,8Z,11Z,14Z,17Z)/0:0) => Cytidine monophosphate + PE(18:1(11Z)/20:5(5Z,8Z,11Z,14Z,17Z)); enzyme: Cholinephosphotransferase 1 (Chpt1)
11. Choline + Adenosine triphosphate => Adenosine diphosphate + Phosphorylcholine; enzyme: Choline/ethanolamine kinase (Chka)
12. Cytidine triphosphate + Phosphorylcholine => CDP-Choline + Pyrophosphate; enzyme: Choline-phosphate cytidylyltransferase (Pcyt1a); EC 2.7.7.15
13. DG(18:1(11Z)/20:5(5Z,8Z,11Z,14Z,17Z)/0:0) + CDP-Choline => Cytidine monophosphate + PC(18:1(11Z)/20:5(5Z,8Z,11Z,14Z,17Z)) + Hydrogen Ion; enzyme: Cholinephosphotransferase 1 (Chpt1)

Proteins
Phosphatidylethanolamine N-methyltransferase (Pemt, Q08388); Phosphatidylserine decarboxylase proenzyme, mitochondrial (Pisd, D3ZAW2); Choline-phosphate cytidylyltransferase A (Pcyt1a, P19836); Ethanolamine-phosphate cytidylyltransferase (Pcyt2, O88637); Choline kinase alpha (Chka, Q01134); Cholinephosphotransferase 1 (Chpt1, Q66H21)

Metabolites
Adenosine diphosphate; Adenosine triphosphate; CDP-Choline; CDP-Ethanolamine; Carbon dioxide; Choline; Cytidine monophosphate; Cytidine triphosphate; DG(18:1(11Z)/20:5(5Z,8Z,11Z,14Z,17Z)/0:0); Ethanolamine; Hydrogen Ion; O-Phosphoethanolamine; PC(18:1(11Z)/20:5(5Z,8Z,11Z,14Z,17Z)); PE(18:1(11Z)/20:5(5Z,8Z,11Z,14Z,17Z)); PE-NMe(18:1(11Z)/20:5(5Z,8Z,11Z,14Z,17Z)); PE-NMe2(18:1(11Z)/20:5(5Z,8Z,11Z,14Z,17Z)); PS(18:1(11Z)/20:5(5Z,8Z,11Z,14Z,17Z)); Phosphorylcholine; Pyrophosphate; S-Adenosylhomocysteine; S-Adenosylmethionine

References
PMID 10493918, PMID 15489334, PMID 22673903, PMID 2166941, PMID 8381041